One subsystem of recon2 (opencobra/cobratoolbox), a genome-scale metabolic model of an organism or community that the file does not name: 16 reactions and 13 genes.

1. alanine-glyoxylate transaminase (irreversible), mitochondrial, EC 2.6.1.44
   L-alanine + glyoxylate → glycine + pyruvate  (mitochondrion)
   Genes: HGNC:14404 or HGNC:14412

2. alanine-glyoxylate transaminase (irreversible), (peroxisomal), EC 2.6.1.44
   L-alanine + glyoxylate → glycine + pyruvate  (peroxisome)
   Genes: HGNC:341

3. L-asparaginase (mitochondrial), EC 3.5.1.1, 3.5.1.38, 3.5.5.4
   L-asparagine + H2O → L-aspartate(1-) + ammonium  (mitochondrion)
   Genes: HGNC:16448

4. aspartate N-acetyltransferase, mitochondrial, EC 2.3.1.17
   acetyl-CoA(4-) + L-aspartate(1-) → N-acetyl-L-aspartate(2-) + coenzyme A(4-) + H+  (mitochondrion)

5. RE2031
   acetyl-CoA(4-) + L-alanine ⇌ N-acetyl-L-alanine + coenzyme A(4-) + H+  (mitochondrion)

6. aspartate transaminase, EC 2.6.1.1
   2-oxoglutarate(2-) + L-aspartate(1-) ⇌ L-glutamate(1-) + oxaloacetate(2-)  (mitochondrion)
   Genes: HGNC:4433

7. D-aspartate oxidase, peroxisomal, EC 1.4.3.1, 1.4.3.15
   D-aspartate(1-) + H2O + dioxygen → hydrogen peroxide + ammonium + oxaloacetate(2-)  (peroxisome)
   Genes: HGNC:2727

8. N-Acetyl-L-aspartate amidohydrolase, EC 3.5.1.14, 3.5.1.15
   N-acetyl-L-aspartate(2-) + H2O → acetate + L-aspartate(1-)  (cytosol)
   Genes: HGNC:24104 or HGNC:756

9. RE2642, EC 3.5.1.14
   N-acetyl-L-alanine + H2O ⇌ acetate + L-alanine  (cytosol)

10. alanine racemase, EC 5.1.1.1
   L-alanine ⇌ D-alanine  (cytosol)

11. RE1473
   L-alanine + glutathionate(1-) ⇌ gama-L-glutamyl-L-alanine + L-cysteinylglycine  (cytosol)

12. argininosuccinate synthase, EC 6.3.4.5
   L-aspartate(1-) + ATP(4-) + L-citrulline → AMP(2-) + (N(omega)-L-arginino)succinate(1-) + H+ + diphosphate(3-)  (cytosol)
   Genes: HGNC:758

13. argininosuccinate lyase, EC 4.3.2.1
   (N(omega)-L-arginino)succinate(1-) ⇌ L-argininium(1+) + fumarate(2-)  (cytosol)
   Genes: HGNC:746

14. asparagine synthase (glutamine-hydrolysing), EC 6.3.5.4
   L-aspartate(1-) + ATP(4-) + L-glutamine + H2O → AMP(2-) + L-asparagine + L-glutamate(1-) + H+ + diphosphate(3-)  (cytosol)
   Genes: HGNC:753

15. L-Asparagine amidohydrolase Alanine and aspartate metabolism / Cyanoamino acid metabolism / Nitrogen metabolism EC:3.5.1.1 EC:3.5.1.38
   L-asparagine + H2O → L-aspartate(1-) + ammonium  (cytosol)
   Genes: HGNC:20123

16. aspartate transaminase, EC 2.6.1.1
   2-oxoglutarate(2-) + L-aspartate(1-) ⇌ L-glutamate(1-) + oxaloacetate(2-)  (cytosol)
   Genes: HGNC:4432

Genes: HGNC:14404, HGNC:14412, HGNC:341, HGNC:746, HGNC:758, HGNC:16448, HGNC:753, HGNC:4432, HGNC:4433, HGNC:2727, HGNC:24104, HGNC:756, HGNC:20123

Subsystem: Alanine and aspartate metabolism